NT5024 (franciscozorrilla/melanie_screen_GEMs), a genome-scale metabolic model of an organism or community that the file does not name: subsystems with one or two reactions
The model file names no subsystems; reactions are grouped by the subsystem or pathway that their identifiers have in BiGG, VMH, KEGG or MetaCyc, so a group may be only a fragment of its pathway.

Ubiquinone and other terpenoid-quinone biosynthesis
- 2-Oxoglutarate + H+ + Isochorismate → 2-Succinyl-6-hydroxy-2,4-cyclohexadiene-1-carboxylate + CO2 + Pyruvate in the cytosol. 2 succinyl 6 hydroxy 2 4 cyclohexadiene 1 carboxylate synthase (EC 2.2.1.9, 2.5.1.64, 4.1.1.71), encoded by NZ_CP089331_1_2742.

Tyrosine metabolism
- H+ + 5-Carboxy-2-oxohept-3-enedioate → CO2 + 2-Hydroxyhepta-2-4-dienedioate in the cytosol. 5 carboxy 2 oxohept 3 enedioate decarboxylation, no gene assigned.

Aminosugars metabolism
- N-Acetyl-D-glucosamine 6-phosphate ⇌ N-Acetyl-D-glucosamine 1-phosphate in the cytosol. Phosphoacetylglucosamine mutase (EC 5.4.2.3), encoded by NZ_CP089331_1_2157.

Vitamins & Cofactor Biosynthesis
- Acyl carrier protein + H2O → Apoprotein + H+ + Pantetheine 4'-phosphate in the cytosol. [acyl-carrier-protein] phosphodiesterase (EC 3.1.4.14), encoded by NZ_CP089331_1_369.

Propanoate metabolism
- ATP + Coenzyme A + Propionate (n-C3:0) → AMP + Propanoyl-CoA + Diphosphate in the cytosol. Acetyl-CoA synthase (propionate) (EC 6.2.1.17), encoded by NZ_CP089331_1_1585.

Alternate Carbon, Butanediol Metabolism
- Coenzyme A + Nicotinamide adenine dinucleotide + R Acetoin → Acetaldehyde + Acetyl-CoA + H+ + Nicotinamide adenine dinucleotide - reduced in the cytosol. Acetoin dehydrogenase, encoded by NZ_CP089331_1_184 or NZ_CP089331_1_452.

Nucleotides and nucleic acids
- ATP + Deoxycytidine → ADP + DCMP + H+ in the cytosol. Deoxycytidine kinase (EC 2.7.1.145, 2.7.1.213, 2.7.1.74), no gene assigned.

Nucleotides
- DAMP + DATP ⇌ 2 DADP in the cytosol. Adenylate kinase (d form), encoded by NZ_CP089331_1_2052.
- ATP + H+ + Sulfate → Adenosine 5'-phosphosulfate + Diphosphate in the cytosol. Sulfate adenylyltransferase (EC 2.7.7.4), encoded by NZ_CP089331_1_1536.

Thiamine metabolism
- 5-amino-1-(5-phospho-D-ribosyl)imidazole + 2 H+ → 4-Amino-5-hydroxymethyl-2-methylpyrimidine + Glycolaldehyde + Phosphate in the cytosol. 4 amino 5 hydroxymethyl 2 methylpyrimidine synthetase, no gene assigned.
- H2O + Thiamin → 4-Amino-5-hydroxymethyl-2-methylpyrimidine + 4-Methyl-5-(2-hydroxyethyl)-thiazole + H+ in the cytosol. Thiaminase (EC 3.5.99.2), no gene assigned.

IMP Biosynthesis
- 5-amino-1-(5-phospho-D-ribosyl)imidazole + CO2 ⇌ 5-amino-1-(5-phospho-D-ribosyl)imidazole-4-carboxylate + H+ in the cytosol. Phosphoribosylaminoimidazole carboxylase (EC 4.1.1.21), encoded by NZ_CP089331_1_52.

Tryptophan metabolism
- H2O + Nicotinamide adenine dinucleotide + Indole 3 acetaldehyde → 2 H+ + Nicotinamide adenine dinucleotide - reduced + Indole 3 acetate in the cytosol. Aldehyde dehydrogenase (indole-3-acetaldehyde, NAD) (EC 1.2.1.3), encoded by NZ_CP089331_1_2280.
- 2-Oxoglutarate + L-Tryptophan ⇌ L-Glutamate + Indolepyruvate in the cytosol. Tryptophan transaminase (EC 2.6.1.27), encoded by NZ_CP089331_1_2042.

ARG transport
- Ornithine [cytosol] + L-Arginine [extracellular space] ⇌ L-Arginine [cytosol] + Ornithine [extracellular space]. Arginine/ornithine antiporter, encoded by NZ_CP089331_1_2307 or NZ_CP089331_1_2736.

Glycine, serine and threonine metabolism
- Betaine aldehyde + H2O + Nicotinamide adenine dinucleotide → Glycine betaine + 2 H+ + Nicotinamide adenine dinucleotide - reduced in the cytosol. Betaine-aldehyde dehydrogenase (EC 1.2.1.8), no gene assigned.

Other Amino Acid Metabolism
- Choline + Nicotinamide adenine dinucleotide → Betaine aldehyde + H+ + Nicotinamide adenine dinucleotide - reduced in the cytosol. Choline dehydrogenase (EC 1.1.1.1), encoded by NZ_CP089331_1_2279.

Membrane bioenergetics
- 2 H+ [cytosol] + 0.5 O2 [cytosol] + Menaquinol 7 [cytosol] → H2O [cytosol] + 2 H+ [extracellular space] + Menaquinone 7 [cytosol]. Menaquinol oxidase  71 protons, encoded by NZ_CP089331_1_221.

Pyrimidine metabolism
- DCMP + H+ + H2O ⇌ DUMP + Ammonium in the cytosol. DCMP deaminase (EC 3.5.4.12), encoded by NZ_CP089331_1_969.
- CTP + H+ + H2O → Ammonium + UTP in the cytosol. DCTP deaminase (EC 3.5.4.13), encoded by NZ_CP089331_1_1166.

Folate biosynthesis
- Dihydroneopterin → Glycolaldehyde + 2 Amino 4 hydroxy 6 hydroxymethyl 7 8 dihydropteridine in the cytosol. Dihydroneopterin aldolase, no gene assigned.
- 4-Aminobenzoate + 2 Amino 4 hydroxy 6 hydroxymethyl 7 8 dihydropteridine → Dihydropteroate + H2O in the cytosol. Dihydropteroate synthase, encoded by NZ_CP089331_1_2631.

Polyprenyl Metabolism
- Farnesyl diphosphate + 7 Isopentenyl diphosphate → 7 Diphosphate + All trans Decaprenyl diphosphate in the cytosol. Decaprenyl synthase (EC 2.5.1.91), encoded by NZ_CP089331_1_2268.
- Isopentenyl diphosphate + All trans Decaprenyl diphosphate → Diphosphate + Undecaprenyl diphosphate in the cytosol. Undecaprenyl-diphosphate synthase, encoded by NZ_CP089331_1_2268.

Fructose and mannose metabolism
- D-Fructose 1-phosphate ⇌ Dihydroxyacetone phosphate + D-Glyceraldehyde in the cytosol. D Fructose 1 phosphate D glyceraldehyde 3 phosphate lyase (EC 4.1.2.13), encoded by NZ_CP089331_1_1147 or NZ_CP089331_1_2748.
- GTP + H+ + D-Mannose 1-phosphate → GDP-D-mannose + Diphosphate in the cytosol. Mannose 1 phosphate guanylyltransferase (EC 2.7.7.13), encoded by NZ_CP089331_1_1882 or NZ_CP089331_1_1946.

Methane metabolism
- Formate + Nicotinamide adenine dinucleotide → CO2 + Nicotinamide adenine dinucleotide - reduced in the cytosol. Formate dehydrogenase (EC 1.2.1.2), encoded by NZ_CP089331_1_1563 or NZ_CP089331_1_1566 or NZ_CP089331_1_789 or NZ_CP089331_1_790 or (NZ_CP089331_1_1563 and NZ_CP089331_1_942).

Wood Ljungadhl Pathway
- CO2 + H+ + Ferredoxin (reduced form 4:2) → Formate + Ferredoxin (oxidized form 4:2) in the cytosol. Formate Dehydrogenase(Ferredoxin dependent), encoded by NZ_CP089331_1_2595 or NZ_CP089331_1_790.

Putative Transporters
- 4-Aminobutanoate [cytosol] + L-Glutamate [extracellular space] ⇌ L-Glutamate [cytosol] + 4-Aminobutanoate [extracellular space]. 4-aminobutyrate/glutamate antiport, encoded by NZ_CP089331_1_142.

Glyoxylate Metabolism
- 2 Glyoxylate + H+ → 2-Hydroxy-3-oxopropanoate + CO2 in the cytosol. Glyoxalate carboligase (EC 4.1.1.47), encoded by NZ_CP089331_1_1726.
- ATP + (R)-Glycerate → 3-Phospho-D-glycerate + ADP + H+ in the cytosol. Glycerate kinase (EC 2.7.1.31), no gene assigned.

Glyoxylate and dicarboxylate metabolism
- Glycolate + O2 → Glyoxylate + Hydrogen peroxide in the cytosol. Glycolate oxidase (EC 1.1.3.15), no gene assigned.

Calvin cycle/Pentose phosphate pathway
- (R)-S-Lactoylglutathione ⇌ Reduced glutathione + Methylglyoxal in the cytosol. Glyoxalase I; Ni-dependent (EC 4.4.1.5), encoded by NZ_CP089331_1_2108.

Glutathione metabolism
- 2 Reduced glutathione + Hydrogen peroxide → Oxidized glutathione + 2 H2O in the cytosol. Glutathione peridoxase (EC 1.11.1.9), encoded by NZ_CP089331_1_2434.

Hydrogen production
- H2 + Nicotinamide adenine dinucleotide phosphate → H+ + Nicotinamide adenine dinucleotide phosphate - reduced in the cytosol. Bidirectional [NiFe] Hydrogenase (EC 1.12.1.5), encoded by NZ_CP089331_1_1172.

Nitrite metabolism
- 2 H+ + Nicotinamide adenine dinucleotide - reduced + Hydroxylamine → H2O + Nicotinamide adenine dinucleotide + Ammonium in the cytosol. Hydroxylamine reductase (EC 1.7.99.1), encoded by NZ_CP089331_1_193.
- Nitrate + Reduced thioredoxin → H2O + Nitrite + Oxidized thioredoxin in the cytosol. NTRARz, encoded by NZ_CP089331_1_745.

Respiratory chain
- 2 H+ [cytosol] + H2 [extracellular space] + Menaquinone 6 [cytosol] → 2 H+ [extracellular space] + Menaquinol 6 [cytosol]. HYDA1, encoded by NZ_CP089331_1_1193.

Citrate cycle (TCA cycle)
- Isocitrate + Nicotinamide adenine dinucleotide ⇌ 2-Oxoglutarate + CO2 + Nicotinamide adenine dinucleotide - reduced in the cytosol. Isocitrate dehydrogenase (NAD) (EC 1.1.1.41), encoded by NZ_CP089331_1_712.

Fatty acid elongation
- Acetyl-CoA + 20 H+ + 7 Malonyl-CoA + 14 Nicotinamide adenine dinucleotide phosphate - reduced → 7 CO2 + 8 Coenzyme A + 6 H2O + Hexadecanoate (n-C16:0) + 14 Nicotinamide adenine dinucleotide phosphate in the cytosol. B-ketoacyl synthetase (palmitate, n-C16:0) (EC 2.3.1.85), encoded by NZ_CP089331_1_1885 or (NZ_CP089331_1_1885 and NZ_CP089331_1_1886 and NZ_CP089331_1_1887) or (NZ_CP089331_1_1884 and NZ_CP089331_1_1885 and NZ_CP089331_1_1886 and NZ_CP089331_1_1887).

Starch and sucrose metabolism
- H2O + Maltose → 2 D-Glucose in the cytosol. Alpha glucosidase (EC 3.2.1.20), no gene assigned.

Photosynthesis
- H+ + Nicotinamide adenine dinucleotide phosphate - reduced + 0.5 O2 → H2O + Nicotinamide adenine dinucleotide phosphate in the cytosol. Mehler reaction (EC 1.6.3.2), encoded by NZ_CP089331_1_287.
- Succinate [cytosol] + Plastoquinone [periplasm] → Fumarate [cytosol] + Plastoquinol [periplasm]. Succinate dehydrogenase (periplasm), encoded by NZ_CP089331_1_187.

Other
- H+ + Ammonia ⇌ Ammonium in the cytosol. Ammomnium proton dissociation, spontaneous (no gene).

Biomass and maintenance functions
- ATP + H2O → ADP + H+ + Phosphate in the cytosol. Nucleoside-triphosphatase (ATP) (EC 3.6.4.9), encoded by NZ_CP089331_1_2632 or NZ_CP089331_1_2924 or NZ_CP089331_1_2940.
- ATP + H2O → ADP + H+ + Phosphate in the cytosol. ATP maintenance requirement (EC 3.6.1.15, 3.6.1.3, 3.6.1.5), spontaneous (no gene).

Nitrate Reduction Pathway
- 5 H+ + Nitrite + 2 Ferredoxin (reduced form 4:2) → H2O + 2 Ferredoxin (oxidized form 4:2) + Hydroxylamine in the cytosol. Nitrite Reductase (hydroxylamine forming), encoded by NZ_CP089331_1_1170.

Arabinogalactan biosynthesis
- DTDP-L-rhamnose + Undecaprenyl diphospho N-acetyl-glucosamine → DTDP + H+ + Rhamanosyl-N-acetylglucosamyl-undecaprenyl diphosphate in the cytosol. Rhamnosyltransferase (LPS O16 antigen biosynthesis), no gene assigned.

ORN transport
- ATP [cytosol] + H2O [cytosol] + Ornithine [extracellular space] → ADP [cytosol] + H+ [cytosol] + Ornithine [cytosol] + Phosphate [cytosol]. Ornithine transport via ABC system (EC 3.6.3.21), encoded by NZ_CP089331_1_206 or (NZ_CP089331_1_206 and NZ_CP089331_1_2217).

Gluconeogenesis
- H+ + Pyruvate + Lipoamide → CO2 + S-Acetyldihydrolipoamide in the cytosol. Pyruvate dehydrogenase (lipoamide) (EC 1.2.4.1), encoded by NZ_CP089331_1_184.
- Coenzyme A + S-Acetyldihydrolipoamide ⇌ Acetyl-CoA + Dihydrolipoamide in the cytosol. Pyruvate dehydrogenase (dihydrolipoamide) reversible (EC 2.3.1.12), no gene assigned.

Respiration
- ATP + Diphosphate → ADP + Inorganic triphosphate in the cytosol. Polyphosphate kinase, encoded by NZ_CP089331_1_2154 or NZ_CP089331_1_2156.
- ATP + Phosphate → ADP + Diphosphate in the cytosol. Polyphosphate kinase, encoded by NZ_CP089331_1_2154.

Lipopolysaccharide biosynthesis
- DTDP-L-rhamnose + Nicotinamide adenine dinucleotide phosphate ⇌ DTDP-4-dehydro-6-deoxy-L-mannose + H+ + Nicotinamide adenine dinucleotide phosphate - reduced in the cytosol. DTDP-4-dehydrorhamnose reductase (EC 1.1.1.133), encoded by NZ_CP089331_1_616.

Cofactor and Prosthetic Group Metabolism
- Hydrogen peroxide + Reduced thioredoxin → 2 H2O + Oxidized thioredoxin in the cytosol. Hydrogen peroxide reductase (thioredoxin) (EC 1.11.1.16), encoded by NZ_CP089331_1_1793 or NZ_CP089331_1_745.

Aminosugar metabolism
- H2O + UDP-N-acetyl-D-glucosamine → N-Acetyl-D-mannosamine + H+ + UDP in the cytosol. UDP-N-acetyl-D-glucosamine 2-epimerase (Hydrolysis) (EC 5.1.3.7), encoded by NZ_CP089331_1_1772 or NZ_CP089331_1_620.